Propanoate metabolism in Salmonella enterica subsp enterica serovar Enteritidis str CDC 2010K 1791
Subsystem of AGORA2 Salmonella enterica subsp enterica serovar Enteritidis str CDC 2010K 1791, a genome-scale metabolic model of Salmonella enterica subsp enterica serovar Enteritidis str CDC 2010K 1791, version 2.01. It holds 11 reactions and 17 genes.

1. S Propane 1 2 diol dehydratase, EC 4.2.1.28
   (S)-propane-1,2-diol => Water + Propanal  (cytosol)
   Genes: SEEE1791_RS39070 or SEEE1791_RS39080 or SEEE1791_RS39075

2. Acetoacetyl Coenzyme A:Acetate Coa-Transferase, EC 6.2.1.16
   Acetoacetate + ATP + Coenzyme A => Acetoacetyl-CoA + AMP + Diphosphate  (cytosol)
   Genes: unknown gene and SEEE1791_RS34535

3. 2-Oxobutanoate formate lyase, EC 2.3.1.54
   2-Oxobutanoate + Coenzyme A => Formate + Propanoyl-CoA  (cytosol)
   Genes: (SEEE1791_RS26475 or SEEE1791_RS40650 or SEEE1791_RS32890 or SEEE1791_RS31845) or SEEE1791_RS26475

4. 2-Methylcitrate Synthase, EC 2.3.3.5
   Water + Oxaloacetate + Propanoyl-CoA => 2-methylcitrate(3-) + Coenzyme A + proton  (cytosol)
   Genes: SEEE1791_RS45470

5. 2-methylcitrate dehydratase, EC 4.2.1.79
   2-methylcitrate(3-) => (Z)-but-2-ene-1,2,3-tricarboxylate + Water  (cytosol)
   Genes: SEEE1791_RS45465

6. 2-methylisocitrate dehydratase, EC 4.2.1.99
   (Z)-but-2-ene-1,2,3-tricarboxylate + Water => (2S,3R)-3-hydroxybutane-1,2,3-tricarboxylate  (cytosol)

7. methylisocitrate lyase, EC 4.1.3.30
   (2S,3R)-3-hydroxybutane-1,2,3-tricarboxylate <=> Pyruvate + Succinate  (cytosol)
   Genes: SEEE1791_RS45475

8. Phosphate acetyltransferase, EC 2.3.1.8
   hydrogenphosphate + Propanoyl-CoA => Coenzyme A + Propanoyl phosphate  (cytosol)
   Genes: SEEE1791_RS32395

9. Propionate kinase, EC 2.7.2.1
   ADP + Propanoyl phosphate <=> ATP + Propionate  (cytosol)
   Genes: (SEEE1791_RS32390 or SEEE1791_RS26470) or SEEE1791_RS26470 or SEEE1791_RS39155

10. Acetate Coenzyme A Ligase (ADP-Forming), EC 6.2.1.13
   ATP + Coenzyme A + Propionate => ADP + hydrogenphosphate + Propanoyl-CoA  (cytosol)
   Genes: SEEE1791_RS45460 and SEEE1791_RS41990

11. Acetyl Coenzyme A Synthase (Propionate), EC 6.2.1.17
   ATP + Coenzyme A + Propionate => AMP + Propanoyl-CoA + Diphosphate  (cytosol)
   Genes: SEEE1791_RS45460

Genes: SEEE1791_RS39070, SEEE1791_RS39080, SEEE1791_RS39075, SEEE1791_RS34535, SEEE1791_RS45460, SEEE1791_RS41990, SEEE1791_RS45465, SEEE1791_RS45475, SEEE1791_RS45470, SEEE1791_RS26475, SEEE1791_RS40650, SEEE1791_RS32890, SEEE1791_RS31845, SEEE1791_RS32390, SEEE1791_RS26470, SEEE1791_RS39155, SEEE1791_RS32395